Path2Models BMID000000142184: Arginine and proline metabolism
Organism: Pseudomonas putida HB3267
61 reactions and 67 genes.
The model assigns no subsystems; reactions are grouped by the KEGG pathway of their KEGG reaction, so a group may be only a fragment of its pathway. Arrows are two-way because the pipeline did not curate directions.

- H(+) + L-glutamine zwitterion + ADP + phosphate <-> NH4(+) + ATP + L-glutamate in the intracellular. L-Glutamate:ammonia ligase (ADP-forming) (EC 6.3.1.2), encoded by B479_11380 or B479_13545 or B479_15670 or B479_19335 or B479_24710 or B479_25445 or B479_25455 or B479_26230 or B479_09975 or B479_10655.
- H2O + NAD(+) + L-glutamate <-> H(+) + NADH(2-) + NH4(+) + 2-oxoglutarate in the intracellular. L-glutamate:NAD+ oxidoreductase (deaminating) (EC 1.4.1.2, 1.4.1.3, 1.4.1.4), encoded by B479_08015 or B479_03810 or B479_17140 or B479_24845 or B479_24850.
- H2O + NADP(+) + L-glutamate <-> H(+) + NH4(+) + 2-oxoglutarate + NADPH in the intracellular. L-Glutamate:NADP+ oxidoreductase (deaminating) (EC 1.4.1.13, 1.4.1.2, 1.4.1.3, 1.4.1.4), encoded by B479_03810 or B479_08015 or B479_17140 or B479_24845 or B479_24850.
- 2-oxoglutarate + N(2)-acetyl-L-ornithine zwitterion <-> 2-acetamido-5-oxopentanoate + L-glutamate in the intracellular. N2-Acetyl-L-ornithine:2-oxoglutarate aminotransferase (EC 2.6.1.11), encoded by B479_02340 or B479_19015.
- H(+) + N-acetyl-L-gamma-glutamyl phosphate(3-) + NADPH <-> 2-acetamido-5-oxopentanoate + NADP(+) + phosphate in the intracellular. N-acetyl-L-glutamate-5-semialdehyde:NADP+ 5-oxidoreductase (phosphrylating) (EC 1.2.1.38), encoded by B479_02640 or B479_15535.
- 2 H2O + (S)-1-pyrroline-5-carboxylate + NADP(+) <-> H(+) + NADPH + L-glutamate in the intracellular. (S)-1-pyrroline-5-carboxylate:NADP+ oxidoreductase (EC 1.5.1.12), encoded by B479_24180.
- H2O + L-glutamine zwitterion <-> NH4(+) + L-glutamate in the intracellular. L-Glutamine amidohydrolase (EC 1.4.1.13, 1.4.7.1, 3.5.1.2, 3.5.1.38, 4.3.3.6, 6.3.5.4, 6.3.5.5), encoded by B479_10655 or B479_09975 or B479_11380 or B479_13545 or B479_15670 or B479_19335 or B479_24710 or B479_25445 or B479_25455 or B479_26230.
- 2 H2O + (S)-1-pyrroline-5-carboxylate + NAD(+) <-> H(+) + NADH(2-) + L-glutamate in the intracellular. (S)-1-pyrroline-5-carboxylate:NAD+ oxidoreductase (EC 1.5.1.-, 1.5.1.12), encoded by B479_24180.
- H(+) + CoA + N-acetyl-L-glutamate(2-) <-> acetyl-CoA(4-) + L-glutamate in the intracellular. acetyl-CoA:L-glutamate N-acetyltransferase (EC 2.1.4.1, 2.3.1.1), encoded by B479_21865 or B479_25460.
- L-ornithinium(1+) + N-acetyl-L-glutamate(2-) <-> N(2)-acetyl-L-ornithine zwitterion + L-glutamate in the intracellular. N2-Acetyl-L-ornithine:L-glutamate N-acetyltransferase (EC 2.3.1.35), encoded by B479_21865 or B479_15250 or B479_25465.
- H2O + N(2)-acetyl-L-ornithine zwitterion <-> L-ornithinium(1+) + acetate in the intracellular. N2-Acetyl-L-ornithine amidohydrolase (EC 3.5.1.14, 3.5.1.16), encoded by B479_15250 or B479_25465 or B479_21865.
- H(+) + L-citrulline zwitterion + phosphate <-> L-ornithinium(1+) + carbamoyl phosphate(2-) in the intracellular. Carbamoyl-phosphate:L-ornithine carbamoyltransferase (EC 2.1.3.3), encoded by B479_05280 or B479_20935.
- H(+) + L-ornithinium(1+) <-> putrescine + CO(2) in the intracellular. L-ornithine carboxy-lyase (putrescine-forming) (EC 4.1.1.17), encoded by B479_04820.
- 2 H(+) + urea + H2O <-> CO(2) + 2 NH4(+) in the intracellular. Urea amidohydrolase (EC 3.5.1.5), encoded by B479_12145 or B479_12150 or B479_12155.
- 2 H(+) + carbamoyl phosphate(2-) + ADP <-> CO(2) + NH4(+) + ATP in the intracellular. ATP:carbamate phosphotransferase (EC 2.7.2.2), encoded by B479_05275.
- H(+) + 5-guanidino-2-oxopentanoate <-> CO(2) + 4-guanidiniumylbutanal in the intracellular. 2-oxo-5-Guanidinopentanoate carboxy-lyase (EC 4.1.1.75), encoded by B479_15835.
- H(+) + L-argininium(1+) <-> CO(2) + agmatinium(2+) in the intracellular. L-arginine carboxy-lyase (agmatine-forming) (EC 4.1.1.19), encoded by B479_03345 or B479_17615.
- H2O + agmatinium(2+) <-> urea + putrescine in the intracellular. Agmatine amidinohydrolase (EC 3.5.3.11), encoded by B479_08925.
- putrescine + pyruvate <-> L-alanine zwitterion + 4-ammoniobutanal in the intracellular. putrescine:pyruvate aminotransferase (EC 2.6.1.-), encoded by B479_25440.
- H2O + 4-ammoniobutanal + NAD(+) <-> 2 H(+) + NADH(2-) + 4-aminobutanoate in the intracellular. 4-aminobutanal:NAD+ 1-oxidoreductase (EC 1.2.1.-, 1.2.1.19, 1.2.1.3), encoded by B479_26140 or B479_05715 or B479_13870.
- urea + 4-aminobutanoate <-> 4-guanidinobutanoic acid zwitterion + H2O in the intracellular. 4-Guanidinobutanoate amidinohydrolase (EC 3.5.3.7), encoded by B479_19230.
- 2 H(+) + NADH(2-) + 4-guanidinobutanoic acid zwitterion <-> 4-guanidiniumylbutanal + H2O + NAD(+) in the intracellular. 4-Guanidinobutanal:NAD+ 1-oxidoreductase (EC 1.2.1.54), encoded by B479_26140.
- H(+) + H(+) + NADH(2-) + (S)-1-pyrroline-5-carboxylate <-> L-proline + NAD(+) in the intracellular. L-Proline:NAD+ 5-oxidoreductase (EC 1.5.1.2, 1.5.99.8), encoded by B479_24945 or B479_24180.
- H(+) + H(+) + NADH(2-) + 1-pyrroline-3-hydroxy-5-carboxylate <-> NAD(+) + trans-4-hydroxy-L-proline zwitterion in the intracellular. trans-4-Hydroxy-L-proline:NAD+ 5-oxidoreductase (EC 1.5.1.12, 1.5.1.2), encoded by B479_24945.
- H(+) + H(+) + NADPH + 1-pyrroline-3-hydroxy-5-carboxylate <-> NADP(+) + trans-4-hydroxy-L-proline zwitterion in the intracellular. trans-4-Hydroxy-L-proline:NADP+ 5-oxidoreductase (EC 1.5.1.12, 1.5.1.2), encoded by B479_24945.
- cis-4-hydroxy-D-proline zwitterion <-> trans-4-hydroxy-L-proline zwitterion in the intracellular. trans-4-Hydroxy-L-proline 2-epimerase (EC 5.1.1.8), encoded by B479_19705.
- H(+) + FADH2 + 1-pyrroline-3-hydroxy-5-carboxylate <-> trans-4-hydroxy-L-proline zwitterion + FAD in the intracellular. trans-4-Hydroxy-L-proline:(acceptor) oxidoreductase (EC 1.5.-.-, 1.5.1.12, 1.5.99.8), encoded by B479_24945.
- 2 H(+) + (S)-1-pyrroline-5-carboxylate + NADPH <-> L-proline + NADP(+) in the intracellular. L-Proline:NADP+ 5-oxidoreductase (EC 1.5.1.2), encoded by B479_24945 or B479_24180.
- 2 H2O + NADP(+) + 1-pyrroline-3-hydroxy-5-carboxylate <-> H(+) + 4-hydroxy-L-glutamate(1-) + NADPH in the intracellular. L-1-Pyrroline-3-hydroxy-5-carboxylate:NADP+ oxidoreductase (EC 1.5.1.12), encoded by B479_24180.
- 2 H2O + NAD(+) + 1-pyrroline-3-hydroxy-5-carboxylate <-> H(+) + NADH(2-) + 4-hydroxy-L-glutamate(1-) in the intracellular. L-1-Pyrroline-3-hydroxy-5-carboxylate:NAD+ oxidoreductase (EC 1.5.1.-, 1.5.1.12), encoded by B479_24180.
- H2O + L-4-hydroxyglutamate semialdehyde + NAD(+) <-> 2 H(+) + NADH(2-) + 4-hydroxy-L-glutamate(1-) in the intracellular. L-erythro-4-Hydroxyglutamate:NAD+ oxidoreductase (EC 1.5.1.12, 1.5.99.8), encoded by B479_24180.
- 2 H(+) + NADH(2-) + N-(3-carboxylatopropanoyl)-L-glutamate(3-) <-> N-succinyl-L-glutamic 5-semialdehyde(2-) + H2O + NAD(+) in the intracellular. N-succinyl-L-glutamate 5-semialdehyde:NAD+ oxidoreductase (EC 1.2.1.71), encoded by B479_19000.
- H2O + L-glutamic 5-semialdehyde zwitterion + NAD(+) <-> 2 H(+) + NADH(2-) + L-glutamate in the intracellular. L-Glutamate 5-semialdehyde:NAD+ oxidoreductase (EC 1.5.1.12), encoded by B479_24180.
- succinate(2-) + L-glutamate <-> N-(3-carboxylatopropanoyl)-L-glutamate(3-) + H2O in the intracellular. N-succinyl-L-glutamate amidohydrolase (EC 3.5.1.96), encoded by B479_18985.
- ATP + L-glutamate <-> L-gamma-glutamyl phosphate(2-) + ADP in the intracellular. ATP:L-glutamate 5-phosphotransferase (EC 2.7.2.11), encoded by B479_03890.
- H(+) + L-gamma-glutamyl phosphate(2-) + NADPH <-> L-glutamic 5-semialdehyde zwitterion + NADP(+) + phosphate in the intracellular. L-glutamate-5-semialdehyde:NADP+ 5-oxidoreductase (phosphorylating) (EC 1.2.1.41), encoded by B479_23500.
- 2 H(+) + 4-(L-gamma-glutamylamino)butanoate + NADPH <-> gamma-glutamyl-gamma-aminobutyraldehyde + H2O + NADP(+) in the intracellular. R07418 (EC 1.2.1.-), encoded by B479_11125.
- gamma-L-glutamylputrescinium(1+) + H2O + dioxygen <-> gamma-glutamyl-gamma-aminobutyraldehyde + NH4(+) + hydrogen peroxide in the intracellular. R07415 (EC 1.4.3.-), encoded by B479_09955.
- H(+) + H(+) + NADH(2-) + 4-(L-gamma-glutamylamino)butanoate <-> gamma-glutamyl-gamma-aminobutyraldehyde + H2O + NAD(+) in the intracellular. R07417 (EC 1.2.1.-), encoded by B479_11125.
- H2O + 4-guanidiniumylbutanamide(1+) <-> 4-guanidinobutanoic acid zwitterion + NH4(+) in the intracellular. 4-Guanidinobutanamide amidohydrolase (EC 3.5.1.4), encoded by B479_14005 or B479_14830.
- L-ornithinium(1+) + 4-guanidinobutanoic acid zwitterion <-> 4-aminobutanoate + L-argininium(1+) in the intracellular. L-Arginine:4-aminobutanoate amidinotransferase (EC 2.1.4.1), encoded by B479_19230.
- L-argininium(1+) + fumarate(2-) <-> (N(omega)-L-arginino)succinate(1-) in the intracellular. 2-(Nomega-L-arginino)succinate arginine-lyase (fumarate-forming) (EC 4.3.2.1), encoded by B479_01300.
- H(+) + diphosphate(3-) + AMP + (N(omega)-L-arginino)succinate(1-) <-> L-citrulline zwitterion + ATP + L-aspartate(1-) in the intracellular. L-Citrulline:L-aspartate ligase (AMP-forming) (EC 6.3.4.5), encoded by B479_20885.
- H2O + L-argininium(1+) <-> NH4(+) + L-citrulline zwitterion in the intracellular. L-Arginine iminohydrolase (EC 3.5.3.15, 3.5.3.6), encoded by B479_05285.
- H2O + N-acetyl-L-citrullinate <-> L-citrulline zwitterion + acetate in the intracellular. N-acetyl-L-citrulline amidohydrolase (EC 3.5.1.16, 3.5.1.-), encoded by B479_15250 or B479_25465.
- 4 H2O + 2 L-citrulline zwitterion + 2 nitric oxide + 3 NADP(+) <-> H(+) + 4 dioxygen + 3 NADPH + 2 L-argininium(1+) in the intracellular. L-Arginine,NADPH:oxygen oxidoreductase (nitric-oxide-forming) (EC 1.14.13.165, 1.14.13.39), encoded by B479_05285.
- pyruvate + L-argininium(1+) <-> 5-guanidino-2-oxopentanoate + L-alanine zwitterion in the intracellular. L-arginine:pyruvate aminotransferase (EC 2.6.1.84), encoded by B479_15825.
- H(+) + CoA + N(2)-(3-carboxylatopropionyl)-L-arginine(1-) <-> L-argininium(1+) + succinyl-CoA(5-) in the intracellular. succinyl-CoA:L-arginine N2-succinyltransferase (EC 2.3.1.109), encoded by B479_19005 or B479_19010.
- H(+) + NH4(+) + 4-acetamidobutanal + hydrogen peroxide <-> H(+) + N-acetylputrescinium + H2O + dioxygen in the intracellular. N-Acetylputrescine:oxygen oxidoreductase(deaminating)(flavin-containing) (EC 1.4.3.4), encoded by B479_24380.
- H2O + agmatinium(2+) <-> N-carbamoylputrescinium(1+) + NH4(+) in the intracellular. Agmatine iminohydrolase (EC 3.5.3.12), encoded by B479_01765.
- 2 H(+) + N(2)-(3-carboxylatopropionyl)-L-arginine(1-) + 2 H2O <-> N(2)-succinyl-L-ornithinate(1-) + CO(2) + 2 NH4(+) in the intracellular. N2-succinyl-L-arginine iminohydrolase (decarboxylating) (EC 2.6.1.69, 3.5.3.23), encoded by B479_18995.
- H(+) + carboxyspermidine <-> spermidine(3+) + CO(2) in the intracellular. carboxyspermidine carboxy-lyase (spermidine-forming) (EC 4.1.1.-, 4.1.1.96), encoded by B479_14845.
- H(+) + carboxynorspermidine <-> CO(2) + bis(3-azaniumylpropyl)azanium in the intracellular. carboxynorspermidine carboxy-lyase (norspermidine-forming) (EC 4.1.1.-, 4.1.1.96), encoded by B479_14845.
- 3 H(+) + carbamoyl phosphate(2-) + 2 ADP + phosphate <-> CO(2) + NH4(+) + H2O + 2 ATP in the intracellular. Carbon-dioxide:ammonia ligase (ADP-forming,carbamate-phosphorylating) (EC 6.3.4.16), encoded by B479_05275.
- L-ornithinium(1+) <-> L-proline + NH4(+) in the intracellular. L-ornithine ammonia-lyase (cyclizing; L-proline-forming) (EC 4.3.1.12), encoded by B479_04035 or B479_09255.
- H(+) + AH2 + (S)-1-pyrroline-5-carboxylate <-> L-proline + an oxidized electron acceptor in the intracellular. L-proline:(acceptor) oxidoreductase (EC 1.5.99.8), encoded by B479_24180 or B479_24945.
- H2O + a peptide <-> L-proline + a peptide in the intracellular. R00135 (EC 3.4.11.5), encoded by B479_24600.
- H2O + creatine zwitterion <-> urea + sarcosine in the intracellular. Creatine amidinohydrolase (EC 3.5.3.3), encoded by B479_11675.
- ATP + N-acetyl-L-glutamate(2-) <-> N-acetyl-L-gamma-glutamyl phosphate(3-) + ADP in the intracellular. ATP:N-acetyl-L-glutamate 5-phosphotransferase (EC 2.7.2.8), encoded by B479_26185.
- pyruvate + glyoxylate <-> D-4-hydroxy-2-oxoglutarate in the intracellular. D-4-Hydroxy-2-oxoglutarate glyoxylate-lyase (EC 4.1.1.3, 4.1.2.14, 4.1.3.16), encoded by B479_05400.
- creatinine + H2O <-> creatine zwitterion in the intracellular. Creatinine amidohydrolase (EC 3.5.2.10), encoded by B479_11665.

Genes: B479_12145, B479_12150, B479_12155, B479_05275, B479_20885, B479_01300, B479_08015, B479_03810, B479_17140, B479_24845, B479_24850, B479_11380, B479_13545, B479_15670, B479_19335, B479_24710, B479_25445, B479_25455, B479_26230, B479_09975, B479_10655, B479_24180, B479_11675, B479_05280, B479_20935, B479_21865, B479_25460, B479_26185, B479_02640, B479_15535, B479_02340, B479_19015, B479_15250, B479_25465, B479_24945, B479_24600, B479_05400, B479_15825, B479_15835, B479_26140, B479_19230, B479_14005, B479_14830, B479_03345, B479_17615, B479_08925, B479_01765, B479_19005, B479_19010, B479_18995, B479_19000, B479_18985, B479_04820, B479_03890, B479_23500, B479_09955, B479_11125, B479_25440, B479_05715, B479_13870, B479_24380, B479_05285, B479_04035, B479_09255, B479_11665, B479_19705, B479_14845